# Cardiolipin Biosynthesis CL(i-15:0/17:0/i-18:0/19:0) (SMP0691911)

Organism: Rattus norvegicus
Category: Metabolite Pathway / Metabolic
Propagated by homology from SMP0237745

## Summary
Cardiolipin (CL) is an important component of the inner mitochondrial membrane where it constitutes about 20% of the total lipid composition. It is essential for the optimal function of numerous enzymes that are involved in mitochondrial energy metabolism (Wikipedia). Cardiolipin biosynthesis occurs mainly in the mitochondria, but there also exists an alternative synthesis route for CDP-diacylglycerol that takes place in the endoplasmic reticulum. This second route may supplement this pathway. All membrane-localized enzymes are coloured dark green in the image. First, dihydroxyacetone phosphate (or glycerone phosphate) from glycolysis is used by the cytosolic enzyme glycerol-3-phosphate dehydrogenase [NAD(+)] to synthesize sn-glycerol 3-phosphate. Second, the mitochondrial outer membrane enzyme glycerol-3-phosphate acyltransferase esterifies an acyl-group to the sn-1 position of sn-glycerol 3-phosphate to form 1-acyl-sn-glycerol 3-phosphate (lysophosphatidic acid or LPA). Third, the enzyme 1-acyl-sn-glycerol-3-phosphate acyltransferase converts LPA into phosphatidic acid (PA or 1,2-diacyl-sn-glycerol 3-phosphate) by esterifying an acyl-group to the sn-2 position of the glycerol backbone. PA is then transferred to the inner mitochondrial membrane to continue cardiolipin synthesis. Fourth, magnesium-dependent phosphatidate cytidylyltransferase catalyzes the conversion of PA into CDP-diacylglycerol. Fifth, CDP-diacylglycerol--glycerol-3-phosphate 3-phosphatidyltransferase synthesizes phosphatidylglycerophosphate (PGP). Sixth, phosphatidylglycerophosphatase and protein-tyrosine phosphatase dephosphorylates PGP to form phosphatidylglycerol (PG). Last, cardiolipin synthase catalyzes the synthesis of cardiolipin by transferring a phosphatidyl group from a second CDP-diacylglycerol to PG. It requires a divalent metal cation cofactor.

## References
PMID 15057822, PMID 22673903, PMID 15489334, PMID 15632090